One subsystem of 84023.0 (lanl/friendlyNets), a genome-scale metabolic model of Clostridium autoethanogenum: 5 reactions and 8 genes.
The model file names no subsystems; reactions are grouped by the subsystem or pathway that their identifiers have in BiGG, VMH, KEGG or MetaCyc, so a group may be only a fragment of its pathway.

reaction | equation | compartment | EC | gene rule | PMID
(R)-Lactate:NAD+ oxidoreductase | D-Lactate + NAD ⇌ NADH + Pyruvate + H+ | cytosol | 1.1.1.28 | WP_013239849.1 | -
ATP:pyruvate,phosphate phosphotransferase | ATP + Phosphate + Pyruvate → PPi + AMP + Phosphoenolpyruvate + 2 H+ | cytosol | 2.7.9.1 | WP_013237479.1 | -
(S)-malate:NAD+ oxidoreductase (decarboxylating) | NAD + L-Malate → NADH + CO2 + Pyruvate | cytosol | 1.1.1.38, 1.1.1.39 | WP_144289743.1 or WP_087877550.1 | -
(S)-Malate:NADP+ oxidoreductase(oxaloacetate-decarboxylating) | NADP + L-Malate → NADPH + CO2 + Pyruvate | cytosol | 1.1.1.40 | WP_023162633.1 or WP_023162423.1 | -
Acetyl-CoA:formate C-acetyltransferase | Acetyl-CoA + Formate → CoA + Pyruvate | cytosol | 2.3.1.54 | WP_013239246.1 or WP_023163082.1 | -

Subsystem: Pyruvate metabolism